BiGGr 1412834_4: Extracellular exchange
Organism: Escherichia coli FAP1 (genome 1412834.4)
331 reactions.
The model file names no subsystems; reactions are grouped by the subsystem or pathway that their identifiers have in BiGG, VMH, KEGG or MetaCyc, so a group may be only a fragment of its pathway.

Boundary reactions, extracellular space, both ways: hydrogenphosphate; carbon dioxide; iron(3+); hydron; manganese(2+); iron(2+); D-glucopyranose; zinc(2+); magnesium(2+); cob(I)alamin(1-); calcium(2+); nickel(2+); copper(2+); selenate; cobalt(2+); water; molybdate; sulfate; ammonium; potassium(1+); sodium(1+); chloride; dioxygen; tungstate; selenite(2-).

Boundary reactions, extracellular space, leaves the system: L-methionine; L-methionine (S)-S-oxide; N-acetyl-D-glucosamine; cellobiose; (R)-carnitine; hypoxanthine; L-isoleucine zwitterion; choline; (S)-lactate; L-leucine zwitterion; D-gluconate; nitrate; L-ornithinium(1+); L-glutamine; L-proline; glycerol; D-mannopyranose; adenine; gamma-aminobutyric acid; acetate; 2-oxoglutarate(2-); L-alanine; L-argininium(1+); L-aspartate(1-); pyruvate; succinate(2-); thymidine; D-ribofuranose; L-tyrosine; cytidine; 2'-deoxycytidine; fumarate(2-); D-glucitol; L-glutamate(1-); guanine; biotinate; 1,4-butanediammonium; spermidine(3+); thymine; xanthosine; 1-(5-hydroxy-2-oxo-2,3-dihydroimidazol-4-yl)urea; uracil; L-valine zwitterion; 7H-xanthine; 2'-deoxyguanosine; aldehydo-L-arabinose; beta-D-fructofuranose; alpha-D-galactose; D-xylopyranose; 2'-deoxyuridine; formate; glycine; dihydrogen; L-lysinium(1+); L-serine; thiamine(1+); L-tryptophan zwitterion; 2'-deoxyinosine; FMN; glutathione disulfide(2-); trimethylamine N-oxide; acetaldehyde; melibiose; sucrose; alpha,alpha-trehalose; palmitoleate; (R)-lactate; myristoleate; hydrogen sulfide; glutathionate(1-); meso-2,6-diaminopimelic acid dizwitterion; N-acetyl-beta-neuraminate; adenosine 5'-monophosphate(2-); dihydroxyacetone; alpha-L-fucose; D-Methionine; L-tartrate(2-); taurine; Maltopentaose; D-glyceraldehyde; D-glucopyranuronate; NMN(-); carbamimidic acid; beta-D-fructofuranose 6-phosphate(2-); L-rhamnopyranose; tetradecanoate; glycolate; D-glucopyranose 6-phosphate(2-); 2-dehydro-3-deoxy-D-gluconate; S-methyl-L-methionine; galactarate(2-); L-idonate; 3H-indole; trans-3-coumarate; acetoacetate; N-acetyl-D-mannosamine; aldehydo-D-galacturonate; adenosine; inosine; sn-glycerol 3-phosphate(2-); butyrate; lactose; octadecanoate; nicotinate; 2'-deoxyadenosine; D-serine; alpha-D-glucosamine 6-phosphate(1-); cadaverine(2+); oleate; cyanate; D-galactonate; glycine betaine; sulfite; L-ascorbic acid; beta-alanine; agmatinium(2+); myo-inositol hexakisphosphate(12-); hydrogenphosphite; hexanoate; L-lyxopyranose; N-Acetylmuramate; decanoate; aldehydo-D-allose; octanoate; 4-(trimethylammonio)butanoate; L-xylulose; GDP(3-); GTP(4-); trimethylammonium; D-fructofuranuronate; Maltotriose; cobinamide; Aerobactin; Coprogen; methane; cobamamide; propionate; nitric oxide; Flavin adenine dinucleotide oxidized; methanol; Fe(III)dicitrate; Fe(III)hydroxamate; Ferrichrome; Fe-enterobactin; Generic ferrioxamine-Fe-III; 3'-AMP(2-); guanosine 3'-monophosphate(2-); 3'-UMP(2-); D-glycerate; (enterobacterial common antigen)x4 core oligosaccharide lipid A.

Boundary reactions, extracellular space, leaves the system: (R)-malate(2-); mercury(2+); ferroheme b(2-); methanesulfonate; 2',3'-cyclic AMP(1-); 2',3'-cyclic GMP(1-); 2',3'-cyclic UMP(1-); sulfonatoacetate; butane-1-sulfonate; ethanesulfonate; tyraminium; IMP(2-); Fe(III)hydoxamate, unloaded; 2,3-diaminopropionate; cadmium(2+); enterobactin; Ferrichrome minus Fe(III); L-cysteinylglycine zwitterion; N,N'-diacetylchitobiose; guanosine 5'-monophosphate(2-); hydrogen peroxide; uridine 5'-monophosphate(2-); pyridoxaminium(1+); fructosyllysine(1+); Phosphoethanolamine KDO(2)-lipid (A); Hepta-acylated core oligosaccharide lipid A (E. coli); ethanolaminium(1+); hexadecanoate; D-glucarate(2-); D-alanine; D-mannitol; maltose; (R)-pantothenate; L-asparagine; citrate(3-); (S)-malate(2-); nitrite; 2-ammonio-2-deoxy-D-glucopyranose; myo-inositol; L-phenylalanine zwitterion; L-threonine zwitterion; uridine; dodecanoate; D-ribofuranose 5-phosphate(2-); glycerol 2-phosphate(2-); Hepta-acylated KDO(2)-lipid (A); cytidine 5'-monophosphate(2-); Maltohexaose; cytosine; ethanol; glycerophosphatidylethanolamine; phenylacetaldehyde; L-histidine zwitterion; dimethyl sulfoxide; (S)-propane-1,2-diol; 3-phenylpropionate; N-acetyl-alpha-D-glucosamine 1-phosphate(2-); galactitol; 1-phosphonato-alpha-D-glucuronate(3-); O-phosphonato-L-threonine(2-); formaldehyde; pyridoxine; N-acetyl-alpha-D-galactosamine; sulfur dioxide; dimethyl sulfide; N-acetyl-alpha-D-galactosamine 1-phosphate(2-); hydrogen cyanide; O(4)-phosphonatotyrosine(2-); UDP-N-acetyl-alpha-D-glucosamine(2-); UDP-N-acetyl-alpha-D-galactosamine(2-); UDP-alpha-D-glucose(2-); UDP-alpha-D-galactose(2-); UDP-alpha-D-glucuronate(3-); 1,4-alpha-D-glucan; O-phosphonato-L-serine(2-); 5'-xanthylate(2-); 2'-deoxyadenosine 5'-monophosphate(2-); 2'-deoxyinosine 5'-phosphate(2-); isethionate; arsenite(3-); thiocyanate; Ferric 2,3-dihydroxybenzoylserine; Ferroxamine minus Fe(3); choline alfoscerate; sn-glycero-3-phosphoglycerol(1-); 1-(sn-glycero-3-O-phosphonato)-1D-myo-inositol; sn-glycero-3-phosphoserine(1-); 2-phenylethanaminium; 3,4-dihydroxyphenylacetaldehyde; L-cysteine zwitterion; guanosine; orotate; 2-(alpha-D-mannosyl)-D-glycerate; L-methionine (R)-S-oxide; 2'-deoxyguanosine 5'-monophosphate(2-); (4-hydroxyphenyl)acetaldehyde; 3-(3-hydroxyphenyl)propanoate; alpha-D-mannose 6-phosphate(2-); Thiosulfate; dinitrogen oxide; Maltotetraose; D-alanyl-D-alanine zwitterion; dTMP(2-); (R)-lipoic acid; pyridoxal; D-glucopyranose 1-phosphate(2-); L-prolinylglycine zwitterion; beta-D-galactose; dUMP(2-); (R)-propane-1,2-diol; superoxide; alpha-D-galactose 1-phosphate(2-); 2'-deoxycytosine 5'-monophosphate(2-); 2',3'-cyclic CMP(1-); 3'-CMP(2-); 7H-purine-2,6,8-triol; shikimate; Coprogen unloaded (no Fe(III)); silver(1+); D-cysteine zwitterion; O-acetyl-L-serine; copper(1+); aerobactinate(3-); dopaminium(1+); D-tartrate(2-); L-galactonate; L-homoserine; (S)-carnitine; L-alanine-D-glutamate-meso-2,6-diaminoheptanedioate-D-alanine; 5-dehydro-D-gluconate; L-alanine-D-glutamate-meso-2,6-diaminoheptanedioate; psicosyllysine(1+); N-Acetyl-D-glucosamine(anhydrous)N-Acetylmuramic acid; propanal; L-alanyl-D-glutamate(1-); S-methyl-5-thio-D-ribofuranose; L-alanyl-L-glutamate(1-); tetracycline zwitterion; minocycline zwitterion; hydroquinone O-beta-D-glucopyranoside; D-xylonate; (2R,4S)-2-methyltetrahydrofuran-2,3,3,4-tetrol; doxorubicin; 3-sulfopropanediol(1-); caesium(1+); Fusidic acid; methylphosphonate(1-); chloramphenicol; novobiocin; 2-deoxy-D-glucopyranose.

Boundary reactions, extracellular space, leaves the system: 6-sulfo-alpha-D-quinovose(1-); N-(4-aminobenzoyl)-L-glutamate; rifampicin; 1-O-methyl-Beta-D-glucuronate; (-)-quinic acid; 3-hydroxypropionate.